Post-synaptic neuron GSMM (SchroederLabWSU/ecMMU1868-TPS): Miscellaneous (part 4 of 4)
Organism: Mus musculus
409 reactions and 121 genes.

321. 3,4-Dihydroxymandelaldehyde:NAD+ oxidoreductase Tyrosine metabolism EC:1.2.1.5 (reversible) (r0752_REV_EXP_3)
   3,4-Dihydroxymandelate [mitochondrion] + 2 Proton [mitochondrion] + Nicotinamide Adenine Dinucleotide - Reduced [mitochondrion] + 93.3636 prot_A0A087WS45 [cytoplasm] => 3,4-Dihydroxymandelaldehyde [mitochondrion] + Water [mitochondrion] + Nicotinamide Adenine Dinucleotide [mitochondrion]
   Genes: Aldh3b3

322. 3,4-Dihydroxymandelaldehyde:NAD+ oxidoreductase Tyrosine metabolism EC:1.2.1.5 (r0752_EXP_4)
   3,4-Dihydroxymandelaldehyde [mitochondrion] + Water [mitochondrion] + Nicotinamide Adenine Dinucleotide [mitochondrion] + 0.218037 prot_E9Q3E1 [cytoplasm] => 3,4-Dihydroxymandelate [mitochondrion] + 2 Proton [mitochondrion] + Nicotinamide Adenine Dinucleotide - Reduced [mitochondrion]
   Genes: Aldh3b2

323. 3,4-Dihydroxymandelaldehyde:NAD+ oxidoreductase Tyrosine metabolism EC:1.2.1.5 (reversible) (r0752_REV_EXP_4)
   3,4-Dihydroxymandelate [mitochondrion] + 2 Proton [mitochondrion] + Nicotinamide Adenine Dinucleotide - Reduced [mitochondrion] + 0.218037 prot_E9Q3E1 [cytoplasm] => 3,4-Dihydroxymandelaldehyde [mitochondrion] + Water [mitochondrion] + Nicotinamide Adenine Dinucleotide [mitochondrion]
   Genes: Aldh3b2

324. 3,4-Dihydroxymandelaldehyde:NAD+ oxidoreductase Tyrosine metabolism EC:1.2.1.5 (r0752_EXP_5)
   3,4-Dihydroxymandelaldehyde [mitochondrion] + Water [mitochondrion] + Nicotinamide Adenine Dinucleotide [mitochondrion] + 3.24983 prot_Q3UIA4 [cytoplasm] => 3,4-Dihydroxymandelate [mitochondrion] + 2 Proton [mitochondrion] + Nicotinamide Adenine Dinucleotide - Reduced [mitochondrion]
   Genes: Aldh1a3

325. 3,4-Dihydroxymandelaldehyde:NAD+ oxidoreductase Tyrosine metabolism EC:1.2.1.5 (reversible) (r0752_REV_EXP_5)
   3,4-Dihydroxymandelate [mitochondrion] + 2 Proton [mitochondrion] + Nicotinamide Adenine Dinucleotide - Reduced [mitochondrion] + 3.24983 prot_Q3UIA4 [cytoplasm] => 3,4-Dihydroxymandelaldehyde [mitochondrion] + Water [mitochondrion] + Nicotinamide Adenine Dinucleotide [mitochondrion]
   Genes: Aldh1a3

326. 3,4-Dihydroxymandelaldehyde:NADP+ oxidoreductase Tyrosine metabolism EC:1.2.1.5 (r0753_EXP_1)
   3,4-Dihydroxymandelaldehyde [mitochondrion] + Water [mitochondrion] + Nicotinamide Adenine Dinucleotide Phosphate [mitochondrion] + 2.50354 prot_Q3TX25 [cytoplasm] => 3,4-Dihydroxymandelate [mitochondrion] + 2 Proton [mitochondrion] + Nicotinamide Adenine Dinucleotide Phosphate - Reduced [mitochondrion]
   Genes: Aldh3b1

327. 3,4-Dihydroxymandelaldehyde:NADP+ oxidoreductase Tyrosine metabolism EC:1.2.1.5 (r0753_EXP_2)
   3,4-Dihydroxymandelaldehyde [mitochondrion] + Water [mitochondrion] + Nicotinamide Adenine Dinucleotide Phosphate [mitochondrion] + 1.75136 prot_B7ZN13 [cytoplasm] => 3,4-Dihydroxymandelate [mitochondrion] + 2 Proton [mitochondrion] + Nicotinamide Adenine Dinucleotide Phosphate - Reduced [mitochondrion]
   Genes: Aldh3a1

328. 3,4-Dihydroxymandelaldehyde:NADP+ oxidoreductase Tyrosine metabolism EC:1.2.1.5 (r0753_EXP_3)
   3,4-Dihydroxymandelaldehyde [mitochondrion] + Water [mitochondrion] + Nicotinamide Adenine Dinucleotide Phosphate [mitochondrion] + 0.573932 prot_A0A087WS45 [cytoplasm] => 3,4-Dihydroxymandelate [mitochondrion] + 2 Proton [mitochondrion] + Nicotinamide Adenine Dinucleotide Phosphate - Reduced [mitochondrion]
   Genes: Aldh3b3

329. 3,4-Dihydroxymandelaldehyde:NADP+ oxidoreductase Tyrosine metabolism EC:1.2.1.5 (r0753_EXP_4)
   3,4-Dihydroxymandelaldehyde [mitochondrion] + Water [mitochondrion] + Nicotinamide Adenine Dinucleotide Phosphate [mitochondrion] + 0.218037 prot_E9Q3E1 [cytoplasm] => 3,4-Dihydroxymandelate [mitochondrion] + 2 Proton [mitochondrion] + Nicotinamide Adenine Dinucleotide Phosphate - Reduced [mitochondrion]
   Genes: Aldh3b2

330. 3,4-Dihydroxymandelaldehyde:NADP+ oxidoreductase Tyrosine metabolism EC:1.2.1.5 (r0753_EXP_5)
   3,4-Dihydroxymandelaldehyde [mitochondrion] + Water [mitochondrion] + Nicotinamide Adenine Dinucleotide Phosphate [mitochondrion] + 3.24983 prot_Q3UIA4 [cytoplasm] => 3,4-Dihydroxymandelate [mitochondrion] + 2 Proton [mitochondrion] + Nicotinamide Adenine Dinucleotide Phosphate - Reduced [mitochondrion]
   Genes: Aldh1a3

331. 3-Methoxy-4-hydroxyphenylacetaldehyde:NAD+ oxidoreductase Tyrosine metabolism EC:1.2.1.5 (r0754_EXP_1)
   (4-Hydroxy-3-Methoxyphenyl)Acetaldehyde [mitochondrion] + Water [mitochondrion] + Nicotinamide Adenine Dinucleotide [mitochondrion] + 1.03066 prot_Q3TX25 [cytoplasm] => 2 Proton [mitochondrion] + Homovanillate [mitochondrion] + Nicotinamide Adenine Dinucleotide - Reduced [mitochondrion]
   Genes: Aldh3b1

332. 3-Methoxy-4-hydroxyphenylacetaldehyde:NAD+ oxidoreductase Tyrosine metabolism EC:1.2.1.5 (reversible) (r0754_REV_EXP_1)
   2 Proton [mitochondrion] + Homovanillate [mitochondrion] + Nicotinamide Adenine Dinucleotide - Reduced [mitochondrion] + 0.177519 prot_Q3TX25 [cytoplasm] => (4-Hydroxy-3-Methoxyphenyl)Acetaldehyde [mitochondrion] + Water [mitochondrion] + Nicotinamide Adenine Dinucleotide [mitochondrion]
   Genes: Aldh3b1

333. 3-Methoxy-4-hydroxyphenylacetaldehyde:NAD+ oxidoreductase Tyrosine metabolism EC:1.2.1.5 (r0754_EXP_2)
   (4-Hydroxy-3-Methoxyphenyl)Acetaldehyde [mitochondrion] + Water [mitochondrion] + Nicotinamide Adenine Dinucleotide [mitochondrion] + 0.798117 prot_B7ZN13 [cytoplasm] => 2 Proton [mitochondrion] + Homovanillate [mitochondrion] + Nicotinamide Adenine Dinucleotide - Reduced [mitochondrion]
   Genes: Aldh3a1

334. 3-Methoxy-4-hydroxyphenylacetaldehyde:NAD+ oxidoreductase Tyrosine metabolism EC:1.2.1.5 (reversible) (r0754_REV_EXP_2)
   2 Proton [mitochondrion] + Homovanillate [mitochondrion] + Nicotinamide Adenine Dinucleotide - Reduced [mitochondrion] + 0.137517 prot_B7ZN13 [cytoplasm] => (4-Hydroxy-3-Methoxyphenyl)Acetaldehyde [mitochondrion] + Water [mitochondrion] + Nicotinamide Adenine Dinucleotide [mitochondrion]
   Genes: Aldh3a1

335. 3-Methoxy-4-hydroxyphenylacetaldehyde:NAD+ oxidoreductase Tyrosine metabolism EC:1.2.1.5 (r0754_EXP_3)
   (4-Hydroxy-3-Methoxyphenyl)Acetaldehyde [mitochondrion] + Water [mitochondrion] + Nicotinamide Adenine Dinucleotide [mitochondrion] + 0.288924 prot_A0A087WS45 [cytoplasm] => 2 Proton [mitochondrion] + Homovanillate [mitochondrion] + Nicotinamide Adenine Dinucleotide - Reduced [mitochondrion]
   Genes: Aldh3b3

336. 3-Methoxy-4-hydroxyphenylacetaldehyde:NAD+ oxidoreductase Tyrosine metabolism EC:1.2.1.5 (reversible) (r0754_REV_EXP_3)
   2 Proton [mitochondrion] + Homovanillate [mitochondrion] + Nicotinamide Adenine Dinucleotide - Reduced [mitochondrion] + 0.0492407 prot_A0A087WS45 [cytoplasm] => (4-Hydroxy-3-Methoxyphenyl)Acetaldehyde [mitochondrion] + Water [mitochondrion] + Nicotinamide Adenine Dinucleotide [mitochondrion]
   Genes: Aldh3b3

337. 3-Methoxy-4-hydroxyphenylacetaldehyde:NAD+ oxidoreductase Tyrosine metabolism EC:1.2.1.5 (r0754_EXP_4)
   (4-Hydroxy-3-Methoxyphenyl)Acetaldehyde [mitochondrion] + Water [mitochondrion] + Nicotinamide Adenine Dinucleotide [mitochondrion] + 0.218037 prot_E9Q3E1 [cytoplasm] => 2 Proton [mitochondrion] + Homovanillate [mitochondrion] + Nicotinamide Adenine Dinucleotide - Reduced [mitochondrion]
   Genes: Aldh3b2

338. 3-Methoxy-4-hydroxyphenylacetaldehyde:NAD+ oxidoreductase Tyrosine metabolism EC:1.2.1.5 (reversible) (r0754_REV_EXP_4)
   2 Proton [mitochondrion] + Homovanillate [mitochondrion] + Nicotinamide Adenine Dinucleotide - Reduced [mitochondrion] + 0.218037 prot_E9Q3E1 [cytoplasm] => (4-Hydroxy-3-Methoxyphenyl)Acetaldehyde [mitochondrion] + Water [mitochondrion] + Nicotinamide Adenine Dinucleotide [mitochondrion]
   Genes: Aldh3b2

339. 3-Methoxy-4-hydroxyphenylacetaldehyde:NAD+ oxidoreductase Tyrosine metabolism EC:1.2.1.5 (r0754_EXP_5)
   (4-Hydroxy-3-Methoxyphenyl)Acetaldehyde [mitochondrion] + Water [mitochondrion] + Nicotinamide Adenine Dinucleotide [mitochondrion] + 3.24983 prot_Q3UIA4 [cytoplasm] => 2 Proton [mitochondrion] + Homovanillate [mitochondrion] + Nicotinamide Adenine Dinucleotide - Reduced [mitochondrion]
   Genes: Aldh1a3

340. 3-Methoxy-4-hydroxyphenylacetaldehyde:NAD+ oxidoreductase Tyrosine metabolism EC:1.2.1.5 (reversible) (r0754_REV_EXP_5)
   2 Proton [mitochondrion] + Homovanillate [mitochondrion] + Nicotinamide Adenine Dinucleotide - Reduced [mitochondrion] + 3.24983 prot_Q3UIA4 [cytoplasm] => (4-Hydroxy-3-Methoxyphenyl)Acetaldehyde [mitochondrion] + Water [mitochondrion] + Nicotinamide Adenine Dinucleotide [mitochondrion]
   Genes: Aldh1a3

341. 3-Methoxy-4-hydroxyphenylacetaldehyde:NADP+ oxidoreductase Tyrosine metabolism EC:1.2.1.5 (r0755_EXP_1)
   (4-Hydroxy-3-Methoxyphenyl)Acetaldehyde [mitochondrion] + Water [mitochondrion] + Nicotinamide Adenine Dinucleotide Phosphate [mitochondrion] + 1.03066 prot_Q3TX25 [cytoplasm] => 2 Proton [mitochondrion] + Homovanillate [mitochondrion] + Nicotinamide Adenine Dinucleotide Phosphate - Reduced [mitochondrion]
   Genes: Aldh3b1

342. 3-Methoxy-4-hydroxyphenylacetaldehyde:NADP+ oxidoreductase Tyrosine metabolism EC:1.2.1.5 (r0755_EXP_2)
   (4-Hydroxy-3-Methoxyphenyl)Acetaldehyde [mitochondrion] + Water [mitochondrion] + Nicotinamide Adenine Dinucleotide Phosphate [mitochondrion] + 0.798117 prot_B7ZN13 [cytoplasm] => 2 Proton [mitochondrion] + Homovanillate [mitochondrion] + Nicotinamide Adenine Dinucleotide Phosphate - Reduced [mitochondrion]
   Genes: Aldh3a1

343. 3-Methoxy-4-hydroxyphenylacetaldehyde:NADP+ oxidoreductase Tyrosine metabolism EC:1.2.1.5 (r0755_EXP_3)
   (4-Hydroxy-3-Methoxyphenyl)Acetaldehyde [mitochondrion] + Water [mitochondrion] + Nicotinamide Adenine Dinucleotide Phosphate [mitochondrion] + 0.288924 prot_A0A087WS45 [cytoplasm] => 2 Proton [mitochondrion] + Homovanillate [mitochondrion] + Nicotinamide Adenine Dinucleotide Phosphate - Reduced [mitochondrion]
   Genes: Aldh3b3

344. 3-Methoxy-4-hydroxyphenylacetaldehyde:NADP+ oxidoreductase Tyrosine metabolism EC:1.2.1.5 (r0755_EXP_4)
   (4-Hydroxy-3-Methoxyphenyl)Acetaldehyde [mitochondrion] + Water [mitochondrion] + Nicotinamide Adenine Dinucleotide Phosphate [mitochondrion] + 0.218037 prot_E9Q3E1 [cytoplasm] => 2 Proton [mitochondrion] + Homovanillate [mitochondrion] + Nicotinamide Adenine Dinucleotide Phosphate - Reduced [mitochondrion]
   Genes: Aldh3b2

345. 3-Methoxy-4-hydroxyphenylacetaldehyde:NADP+ oxidoreductase Tyrosine metabolism EC:1.2.1.5 (r0755_EXP_5)
   (4-Hydroxy-3-Methoxyphenyl)Acetaldehyde [mitochondrion] + Water [mitochondrion] + Nicotinamide Adenine Dinucleotide Phosphate [mitochondrion] + 3.24983 prot_Q3UIA4 [cytoplasm] => 2 Proton [mitochondrion] + Homovanillate [mitochondrion] + Nicotinamide Adenine Dinucleotide Phosphate - Reduced [mitochondrion]
   Genes: Aldh1a3

346. 3-Methoxy-4-hydroxyphenylglycolaldehyde:NAD+ oxidoreductase Tyrosine metabolism EC:1.2.1.5 (r0756_EXP_1)
   3-Methoxy-4-Hydroxyphenylglycolaldehyde [mitochondrion] + Water [mitochondrion] + Nicotinamide Adenine Dinucleotide [mitochondrion] + 2.36553 prot_Q3TX25 [cytoplasm] => 3-Methoxy-4-Hydroxymandelate [mitochondrion] + 2 Proton [mitochondrion] + Nicotinamide Adenine Dinucleotide - Reduced [mitochondrion]
   Genes: Aldh3b1

347. 3-Methoxy-4-hydroxyphenylglycolaldehyde:NAD+ oxidoreductase Tyrosine metabolism EC:1.2.1.5 (reversible) (r0756_REV_EXP_1)
   3-Methoxy-4-Hydroxymandelate [mitochondrion] + 2 Proton [mitochondrion] + Nicotinamide Adenine Dinucleotide - Reduced [mitochondrion] + 2.6843 prot_Q3TX25 [cytoplasm] => 3-Methoxy-4-Hydroxyphenylglycolaldehyde [mitochondrion] + Water [mitochondrion] + Nicotinamide Adenine Dinucleotide [mitochondrion]
   Genes: Aldh3b1

348. 3-Methoxy-4-hydroxyphenylglycolaldehyde:NAD+ oxidoreductase Tyrosine metabolism EC:1.2.1.5 (r0756_EXP_2)
   3-Methoxy-4-Hydroxyphenylglycolaldehyde [mitochondrion] + Water [mitochondrion] + Nicotinamide Adenine Dinucleotide [mitochondrion] + 1.35126 prot_B7ZN13 [cytoplasm] => 3-Methoxy-4-Hydroxymandelate [mitochondrion] + 2 Proton [mitochondrion] + Nicotinamide Adenine Dinucleotide - Reduced [mitochondrion]
   Genes: Aldh3a1

349. 3-Methoxy-4-hydroxyphenylglycolaldehyde:NAD+ oxidoreductase Tyrosine metabolism EC:1.2.1.5 (reversible) (r0756_REV_EXP_2)
   3-Methoxy-4-Hydroxymandelate [mitochondrion] + 2 Proton [mitochondrion] + Nicotinamide Adenine Dinucleotide - Reduced [mitochondrion] + 1.27823 prot_B7ZN13 [cytoplasm] => 3-Methoxy-4-Hydroxyphenylglycolaldehyde [mitochondrion] + Water [mitochondrion] + Nicotinamide Adenine Dinucleotide [mitochondrion]
   Genes: Aldh3a1

350. 3-Methoxy-4-hydroxyphenylglycolaldehyde:NAD+ oxidoreductase Tyrosine metabolism EC:1.2.1.5 (r0756_EXP_3)
   3-Methoxy-4-Hydroxyphenylglycolaldehyde [mitochondrion] + Water [mitochondrion] + Nicotinamide Adenine Dinucleotide [mitochondrion] + 0.630674 prot_A0A087WS45 [cytoplasm] => 3-Methoxy-4-Hydroxymandelate [mitochondrion] + 2 Proton [mitochondrion] + Nicotinamide Adenine Dinucleotide - Reduced [mitochondrion]
   Genes: Aldh3b3

351. 3-Methoxy-4-hydroxyphenylglycolaldehyde:NAD+ oxidoreductase Tyrosine metabolism EC:1.2.1.5 (reversible) (r0756_REV_EXP_3)
   3-Methoxy-4-Hydroxymandelate [mitochondrion] + 2 Proton [mitochondrion] + Nicotinamide Adenine Dinucleotide - Reduced [mitochondrion] + 5.47446 prot_A0A087WS45 [cytoplasm] => 3-Methoxy-4-Hydroxyphenylglycolaldehyde [mitochondrion] + Water [mitochondrion] + Nicotinamide Adenine Dinucleotide [mitochondrion]
   Genes: Aldh3b3

352. 3-Methoxy-4-hydroxyphenylglycolaldehyde:NAD+ oxidoreductase Tyrosine metabolism EC:1.2.1.5 (r0756_EXP_4)
   3-Methoxy-4-Hydroxyphenylglycolaldehyde [mitochondrion] + Water [mitochondrion] + Nicotinamide Adenine Dinucleotide [mitochondrion] + 0.218037 prot_E9Q3E1 [cytoplasm] => 3-Methoxy-4-Hydroxymandelate [mitochondrion] + 2 Proton [mitochondrion] + Nicotinamide Adenine Dinucleotide - Reduced [mitochondrion]
   Genes: Aldh3b2

353. 3-Methoxy-4-hydroxyphenylglycolaldehyde:NAD+ oxidoreductase Tyrosine metabolism EC:1.2.1.5 (reversible) (r0756_REV_EXP_4)
   3-Methoxy-4-Hydroxymandelate [mitochondrion] + 2 Proton [mitochondrion] + Nicotinamide Adenine Dinucleotide - Reduced [mitochondrion] + 0.218037 prot_E9Q3E1 [cytoplasm] => 3-Methoxy-4-Hydroxyphenylglycolaldehyde [mitochondrion] + Water [mitochondrion] + Nicotinamide Adenine Dinucleotide [mitochondrion]
   Genes: Aldh3b2

354. 3-Methoxy-4-hydroxyphenylglycolaldehyde:NAD+ oxidoreductase Tyrosine metabolism EC:1.2.1.5 (r0756_EXP_5)
   3-Methoxy-4-Hydroxyphenylglycolaldehyde [mitochondrion] + Water [mitochondrion] + Nicotinamide Adenine Dinucleotide [mitochondrion] + 3.24983 prot_Q3UIA4 [cytoplasm] => 3-Methoxy-4-Hydroxymandelate [mitochondrion] + 2 Proton [mitochondrion] + Nicotinamide Adenine Dinucleotide - Reduced [mitochondrion]
   Genes: Aldh1a3

355. 3-Methoxy-4-hydroxyphenylglycolaldehyde:NAD+ oxidoreductase Tyrosine metabolism EC:1.2.1.5 (reversible) (r0756_REV_EXP_5)
   3-Methoxy-4-Hydroxymandelate [mitochondrion] + 2 Proton [mitochondrion] + Nicotinamide Adenine Dinucleotide - Reduced [mitochondrion] + 3.24983 prot_Q3UIA4 [cytoplasm] => 3-Methoxy-4-Hydroxyphenylglycolaldehyde [mitochondrion] + Water [mitochondrion] + Nicotinamide Adenine Dinucleotide [mitochondrion]
   Genes: Aldh1a3

356. 3-Methoxy-4-hydroxyphenylglycolaldehyde:NADP+ oxidoreductase Tyrosine metabolism EC:1.2.1.5 (r0757_EXP_1)
   3-Methoxy-4-Hydroxyphenylglycolaldehyde [mitochondrion] + Water [mitochondrion] + Nicotinamide Adenine Dinucleotide Phosphate [mitochondrion] + 2.36553 prot_Q3TX25 [cytoplasm] => 3-Methoxy-4-Hydroxymandelate [mitochondrion] + 2 Proton [mitochondrion] + Nicotinamide Adenine Dinucleotide Phosphate - Reduced [mitochondrion]
   Genes: Aldh3b1

357. 3-Methoxy-4-hydroxyphenylglycolaldehyde:NADP+ oxidoreductase Tyrosine metabolism EC:1.2.1.5 (r0757_EXP_2)
   3-Methoxy-4-Hydroxyphenylglycolaldehyde [mitochondrion] + Water [mitochondrion] + Nicotinamide Adenine Dinucleotide Phosphate [mitochondrion] + 1.35126 prot_B7ZN13 [cytoplasm] => 3-Methoxy-4-Hydroxymandelate [mitochondrion] + 2 Proton [mitochondrion] + Nicotinamide Adenine Dinucleotide Phosphate - Reduced [mitochondrion]
   Genes: Aldh3a1

358. 3-Methoxy-4-hydroxyphenylglycolaldehyde:NADP+ oxidoreductase Tyrosine metabolism EC:1.2.1.5 (r0757_EXP_3)
   3-Methoxy-4-Hydroxyphenylglycolaldehyde [mitochondrion] + Water [mitochondrion] + Nicotinamide Adenine Dinucleotide Phosphate [mitochondrion] + 0.573932 prot_A0A087WS45 [cytoplasm] => 3-Methoxy-4-Hydroxymandelate [mitochondrion] + 2 Proton [mitochondrion] + Nicotinamide Adenine Dinucleotide Phosphate - Reduced [mitochondrion]
   Genes: Aldh3b3

359. 3-Methoxy-4-hydroxyphenylglycolaldehyde:NADP+ oxidoreductase Tyrosine metabolism EC:1.2.1.5 (r0757_EXP_4)
   3-Methoxy-4-Hydroxyphenylglycolaldehyde [mitochondrion] + Water [mitochondrion] + Nicotinamide Adenine Dinucleotide Phosphate [mitochondrion] + 0.218037 prot_E9Q3E1 [cytoplasm] => 3-Methoxy-4-Hydroxymandelate [mitochondrion] + 2 Proton [mitochondrion] + Nicotinamide Adenine Dinucleotide Phosphate - Reduced [mitochondrion]
   Genes: Aldh3b2

360. 3-Methoxy-4-hydroxyphenylglycolaldehyde:NADP+ oxidoreductase Tyrosine metabolism EC:1.2.1.5 (r0757_EXP_5)
   3-Methoxy-4-Hydroxyphenylglycolaldehyde [mitochondrion] + Water [mitochondrion] + Nicotinamide Adenine Dinucleotide Phosphate [mitochondrion] + 3.24983 prot_Q3UIA4 [cytoplasm] => 3-Methoxy-4-Hydroxymandelate [mitochondrion] + 2 Proton [mitochondrion] + Nicotinamide Adenine Dinucleotide Phosphate - Reduced [mitochondrion]
   Genes: Aldh1a3

361. Uroporphyrinogen I carboxy-lyase Porphyrin and chlorophyll metabolism EC:4.1.1.37 (r0774)
   Uroporphyrinogeni [extracellular] + 4 Proton [extracellular] + 0.389046 prot_A0A0A0MQG7 [cytoplasm] => 4 Carbon Dioxide [extracellular] + Coproporphyrinogen I [extracellular]
   Genes: Urod

362. Uroporphyrinogen I carboxy-lyase Porphyrin and chlorophyll metabolism EC:4.1.1.37 (reversible) (r0774_REV)
   4 Carbon Dioxide [extracellular] + Coproporphyrinogen I [extracellular] + 384.87 prot_A0A0A0MQG7 [cytoplasm] => Uroporphyrinogeni [extracellular] + 4 Proton [extracellular]
   Genes: Urod

363. Hydroxysteroid (17-Beta) Dehydrogenase 7 (r1135)
   3-Keto-4-Methylzymosterol [endoplasmic_reticulum] + Proton [endoplasmic_reticulum] + Nicotinamide Adenine Dinucleotide Phosphate - Reduced [endoplasmic_reticulum] + 2.46806 prot_O88736 [cytoplasm] => 4Alpha-Methylzymosterol [endoplasmic_reticulum] + Nicotinamide Adenine Dinucleotide Phosphate [endoplasmic_reticulum]
   Genes: Hsd17b7

364. Hydroxysteroid (17-Beta) Dehydrogenase 7 (reversible) (r1135_REV)
   4Alpha-Methylzymosterol [endoplasmic_reticulum] + Nicotinamide Adenine Dinucleotide Phosphate [endoplasmic_reticulum] + 2.46806 prot_O88736 [cytoplasm] => 3-Keto-4-Methylzymosterol [endoplasmic_reticulum] + Proton [endoplasmic_reticulum] + Nicotinamide Adenine Dinucleotide Phosphate - Reduced [endoplasmic_reticulum]
   Genes: Hsd17b7

365. EC:2.3.1.26 (r1164_EXP_1)
   Cholesterol [endoplasmic_reticulum] + Palmitoyl Coenzyme A (N-C16:0 Coenzyme A) [endoplasmic_reticulum] + 106522 prot_Q06EZ3 [cytoplasm] => Cholest-5-En-3Beta-Yl Hexadecanoate [endoplasmic_reticulum] + Coenzyme A [endoplasmic_reticulum]
   Genes: Soat1

366. EC:3.1.1.13 (r1172_EXP_1)
   Cholest-5-En-3Beta-Yl Hexadecanoate [endoplasmic_reticulum] + Water [endoplasmic_reticulum] + 10.6669 prot_Q3TEL5 [cytoplasm] => Cholesterol [endoplasmic_reticulum] + Proton [endoplasmic_reticulum] + Hexadecanoate (N-C16:0) [endoplasmic_reticulum]
   Genes: Lipa

367. EC:2.3.1.26 (r1164_EXP_2)
   Cholesterol [endoplasmic_reticulum] + Palmitoyl Coenzyme A (N-C16:0 Coenzyme A) [endoplasmic_reticulum] + 53587.4 prot_F6SMH4 [cytoplasm] => Cholest-5-En-3Beta-Yl Hexadecanoate [endoplasmic_reticulum] + Coenzyme A [endoplasmic_reticulum]
   Genes: Soat2

368. EC:3.1.1.13 (r1172_EXP_2)
   Cholest-5-En-3Beta-Yl Hexadecanoate [endoplasmic_reticulum] + Water [endoplasmic_reticulum] + 0.00421911 prot_Q64285 [cytoplasm] => Cholesterol [endoplasmic_reticulum] + Proton [endoplasmic_reticulum] + Hexadecanoate (N-C16:0) [endoplasmic_reticulum]
   Genes: Cel

369. EC:2.3.1.26 (r1165_EXP_1)
   Cholesterol [endoplasmic_reticulum] + Trans-Hexadec-2-Enoyl Coenzyme A [endoplasmic_reticulum] + 106522 prot_Q06EZ3 [cytoplasm] => Cholest-5-En-3Beta-Yl (9Z-Hexadecenoate) [endoplasmic_reticulum] + Coenzyme A [endoplasmic_reticulum]
   Genes: Soat1

370. EC:3.1.1.13 (r1174_EXP_1)
   Cholest-5-En-3Beta-Yl (9Z-Hexadecenoate) [endoplasmic_reticulum] + Water [endoplasmic_reticulum] + 4.44242 prot_Q3TEL5 [cytoplasm] => Cholesterol [endoplasmic_reticulum] + Proton [endoplasmic_reticulum] + Hexadecenoate (N-C16:1) [endoplasmic_reticulum]
   Genes: Lipa

371. EC:2.3.1.26 (r1165_EXP_2)
   Cholesterol [endoplasmic_reticulum] + Trans-Hexadec-2-Enoyl Coenzyme A [endoplasmic_reticulum] + 53587.4 prot_F6SMH4 [cytoplasm] => Cholest-5-En-3Beta-Yl (9Z-Hexadecenoate) [endoplasmic_reticulum] + Coenzyme A [endoplasmic_reticulum]
   Genes: Soat2

372. EC:3.1.1.13 (r1174_EXP_2)
   Cholest-5-En-3Beta-Yl (9Z-Hexadecenoate) [endoplasmic_reticulum] + Water [endoplasmic_reticulum] + 0.00421911 prot_Q64285 [cytoplasm] => Cholesterol [endoplasmic_reticulum] + Proton [endoplasmic_reticulum] + Hexadecenoate (N-C16:1) [endoplasmic_reticulum]
   Genes: Cel

373. Sterol O-Acyltransferase (r1166_EXP_1)
   Cholesterol [endoplasmic_reticulum] + 106522 prot_Q06EZ3 [cytoplasm] + Stearoyl Coenzyme A (N-C18:0 Coenzyme A) [endoplasmic_reticulum] => Cholest-5-En-3Beta-Yl Octadecanoate [endoplasmic_reticulum] + Coenzyme A [endoplasmic_reticulum]
   Genes: Soat1

374. Sterol Esterase (r1175_EXP_1)
   Cholest-5-En-3Beta-Yl Octadecanoate [endoplasmic_reticulum] + Water [endoplasmic_reticulum] + 11.3632 prot_Q3TEL5 [cytoplasm] => Cholesterol [endoplasmic_reticulum] + Proton [endoplasmic_reticulum] + Octadecanoate (N-C18:0) [endoplasmic_reticulum]
   Genes: Lipa

375. Sterol O-Acyltransferase (r1166_EXP_2)
   Cholesterol [endoplasmic_reticulum] + 53587.4 prot_F6SMH4 [cytoplasm] + Stearoyl Coenzyme A (N-C18:0 Coenzyme A) [endoplasmic_reticulum] => Cholest-5-En-3Beta-Yl Octadecanoate [endoplasmic_reticulum] + Coenzyme A [endoplasmic_reticulum]
   Genes: Soat2

376. Sterol Esterase (r1175_EXP_2)
   Cholest-5-En-3Beta-Yl Octadecanoate [endoplasmic_reticulum] + Water [endoplasmic_reticulum] + 0.00421911 prot_Q64285 [cytoplasm] => Cholesterol [endoplasmic_reticulum] + Proton [endoplasmic_reticulum] + Octadecanoate (N-C18:0) [endoplasmic_reticulum]
   Genes: Cel

377. EC:2.3.1.26 (r1167_EXP_1)
   Cholesterol [endoplasmic_reticulum] + Octadecenoyl Coenzyme A (N-C18:1 Coenzyme A) [endoplasmic_reticulum] + 106522 prot_Q06EZ3 [cytoplasm] => Cholest-5-En-3B-Yl (9Z-Octadecenoate) [endoplasmic_reticulum] + Coenzyme A [endoplasmic_reticulum]
   Genes: Soat1

378. EC:3.1.1.13 (r1177_EXP_1)
   Cholest-5-En-3B-Yl (9Z-Octadecenoate) [endoplasmic_reticulum] + Water [endoplasmic_reticulum] + 4.8463 prot_Q3TEL5 [cytoplasm] => Cholesterol [endoplasmic_reticulum] + Proton [endoplasmic_reticulum] + Octadecenoate (N-C18:1) [endoplasmic_reticulum]
   Genes: Lipa

379. EC:2.3.1.26 (r1167_EXP_2)
   Cholesterol [endoplasmic_reticulum] + Octadecenoyl Coenzyme A (N-C18:1 Coenzyme A) [endoplasmic_reticulum] + 53587.4 prot_F6SMH4 [cytoplasm] => Cholest-5-En-3B-Yl (9Z-Octadecenoate) [endoplasmic_reticulum] + Coenzyme A [endoplasmic_reticulum]
   Genes: Soat2

380. EC:3.1.1.13 (r1177_EXP_2)
   Cholest-5-En-3B-Yl (9Z-Octadecenoate) [endoplasmic_reticulum] + Water [endoplasmic_reticulum] + 0.00421911 prot_Q64285 [cytoplasm] => Cholesterol [endoplasmic_reticulum] + Proton [endoplasmic_reticulum] + Octadecenoate (N-C18:1) [endoplasmic_reticulum]
   Genes: Cel

381. EC:2.3.1.26 (r1168_EXP_1)
   Cholesterol [endoplasmic_reticulum] + Linoleic Coenzyme A [endoplasmic_reticulum] + 106522 prot_Q06EZ3 [cytoplasm] => Cholest-5-En-3Beta-Yl (9Z,12Z-Octadecadienoate) [endoplasmic_reticulum] + Coenzyme A [endoplasmic_reticulum]
   Genes: Soat1

382. EC:3.1.1.13 (r1179_EXP_1)
   Cholest-5-En-3Beta-Yl (9Z,12Z-Octadecadienoate) [endoplasmic_reticulum] + Water [endoplasmic_reticulum] + 3.49383 prot_Q3TEL5 [cytoplasm] => Cholesterol [endoplasmic_reticulum] + Proton [endoplasmic_reticulum] + Linoleate [endoplasmic_reticulum]
   Genes: Lipa

383. EC:2.3.1.26 (r1168_EXP_2)
   Cholesterol [endoplasmic_reticulum] + Linoleic Coenzyme A [endoplasmic_reticulum] + 53587.4 prot_F6SMH4 [cytoplasm] => Cholest-5-En-3Beta-Yl (9Z,12Z-Octadecadienoate) [endoplasmic_reticulum] + Coenzyme A [endoplasmic_reticulum]
   Genes: Soat2

384. EC:3.1.1.13 (r1179_EXP_2)
   Cholest-5-En-3Beta-Yl (9Z,12Z-Octadecadienoate) [endoplasmic_reticulum] + Water [endoplasmic_reticulum] + 0.00421911 prot_Q64285 [cytoplasm] => Cholesterol [endoplasmic_reticulum] + Proton [endoplasmic_reticulum] + Linoleate [endoplasmic_reticulum]
   Genes: Cel

385. EC:2.3.1.26 (r1169_EXP_1)
   Cholesterol [endoplasmic_reticulum] + Gamma-Linolenoyl Coenzyme A [endoplasmic_reticulum] + 106522 prot_Q06EZ3 [cytoplasm] => Cholest-5-En-3Beta-Yl (9Z,12Z,15Z-Octadecatrienoate) [endoplasmic_reticulum] + Coenzyme A [endoplasmic_reticulum]
   Genes: Soat1

386. EC:3.1.1.13 (r1181_EXP_1)
   Cholest-5-En-3Beta-Yl (9Z,12Z,15Z-Octadecatrienoate) [endoplasmic_reticulum] + Water [endoplasmic_reticulum] + 3.52426 prot_Q3TEL5 [cytoplasm] => Cholesterol [endoplasmic_reticulum] + Proton [endoplasmic_reticulum] + Alpha-Linolenate [endoplasmic_reticulum]
   Genes: Lipa

387. EC:2.3.1.26 (r1169_EXP_2)
   Cholesterol [endoplasmic_reticulum] + Gamma-Linolenoyl Coenzyme A [endoplasmic_reticulum] + 53587.4 prot_F6SMH4 [cytoplasm] => Cholest-5-En-3Beta-Yl (9Z,12Z,15Z-Octadecatrienoate) [endoplasmic_reticulum] + Coenzyme A [endoplasmic_reticulum]
   Genes: Soat2

388. EC:3.1.1.13 (r1181_EXP_2)
   Cholest-5-En-3Beta-Yl (9Z,12Z,15Z-Octadecatrienoate) [endoplasmic_reticulum] + Water [endoplasmic_reticulum] + 0.00421911 prot_Q64285 [cytoplasm] => Cholesterol [endoplasmic_reticulum] + Proton [endoplasmic_reticulum] + Alpha-Linolenate [endoplasmic_reticulum]
   Genes: Cel

389. EC:2.3.1.26 (r1170_EXP_1)
   Cholesterol [endoplasmic_reticulum] + Gamma-Linolenoyl Coenzyme A [endoplasmic_reticulum] + 106522 prot_Q06EZ3 [cytoplasm] => Cholesterol-Ester-Gamma-Lin [endoplasmic_reticulum] + Coenzyme A [endoplasmic_reticulum]
   Genes: Soat1

390. EC:3.1.1.13 (r1182_EXP_1)
   Cholesterol-Ester-Gamma-Lin [endoplasmic_reticulum] + Water [endoplasmic_reticulum] + 0.00290465 prot_Q3TEL5 [cytoplasm] => Cholesterol [endoplasmic_reticulum] + Proton [endoplasmic_reticulum] + Gamma-Linolenate [endoplasmic_reticulum]
   Genes: Lipa

391. EC:2.3.1.26 (r1170_EXP_2)
   Cholesterol [endoplasmic_reticulum] + Gamma-Linolenoyl Coenzyme A [endoplasmic_reticulum] + 53587.4 prot_F6SMH4 [cytoplasm] => Cholesterol-Ester-Gamma-Lin [endoplasmic_reticulum] + Coenzyme A [endoplasmic_reticulum]
   Genes: Soat2

392. EC:3.1.1.13 (r1182_EXP_2)
   Cholesterol-Ester-Gamma-Lin [endoplasmic_reticulum] + Water [endoplasmic_reticulum] + 0.00421911 prot_Q64285 [cytoplasm] => Cholesterol [endoplasmic_reticulum] + Proton [endoplasmic_reticulum] + Gamma-Linolenate [endoplasmic_reticulum]
   Genes: Cel

393. EC:2.3.1.26 (r1171_EXP_1)
   Arachidonoyl Coenzyme A [endoplasmic_reticulum] + Cholesterol [endoplasmic_reticulum] + 106522 prot_Q06EZ3 [cytoplasm] => Cholest-5-En-3Beta-Yl (5Z,8Z,11Z,14Z-Eicosatetraenoate) [endoplasmic_reticulum] + Coenzyme A [endoplasmic_reticulum]
   Genes: Soat1

394. EC:3.1.1.13 (r1183_EXP_1)
   Cholest-5-En-3Beta-Yl (5Z,8Z,11Z,14Z-Eicosatetraenoate) [endoplasmic_reticulum] + Water [endoplasmic_reticulum] + 2.95345 prot_Q3TEL5 [cytoplasm] => Arachidonate [endoplasmic_reticulum] + Cholesterol [endoplasmic_reticulum] + Proton [endoplasmic_reticulum]
   Genes: Lipa

395. EC:2.3.1.26 (r1171_EXP_2)
   Arachidonoyl Coenzyme A [endoplasmic_reticulum] + Cholesterol [endoplasmic_reticulum] + 53587.4 prot_F6SMH4 [cytoplasm] => Cholest-5-En-3Beta-Yl (5Z,8Z,11Z,14Z-Eicosatetraenoate) [endoplasmic_reticulum] + Coenzyme A [endoplasmic_reticulum]
   Genes: Soat2

396. EC:3.1.1.13 (r1183_EXP_2)
   Cholest-5-En-3Beta-Yl (5Z,8Z,11Z,14Z-Eicosatetraenoate) [endoplasmic_reticulum] + Water [endoplasmic_reticulum] + 0.00421911 prot_Q64285 [cytoplasm] => Arachidonate [endoplasmic_reticulum] + Cholesterol [endoplasmic_reticulum] + Proton [endoplasmic_reticulum]
   Genes: Cel

Boundary reactions, extracellular, leaves the system: 5-S-Cysteinylglycine Dopa; (12S)-12-hydroxyheptadeca-5,8,10-trienoic acid (12S-HHT); 5-S-Cysteinyldopa; 5-S-Glutathionyl-L-Dopa; Gibberellin A1; Galactosyl Glucosyl Ceramide; Gd1B; Ganglioside Gm1; Gm1B; N-Acetyl-Beta-D-Galactosaminyl-(1->4)-[Alpha-N-Acetylneuraminosyl-(2->3)]-Beta-D-Galactosyl-Beta-D-Glucosyl-(1<->1)-Ceramide Anion; Gt1B; Nicotinamide Adenine Dinucleotide - Reduced; 1-Phosphatidyl-1D-Myo-Inositol.